(R)- and (S)-3-hydroxybutanoate biosynthesis (engineered) in Bacteroides caecimuris
Subsystem of I48 (AGStecher/OMM12-Resource), a genome-scale metabolic model of Bacteroides caecimuris. It holds 9 reactions and 1 gene.

reaction | equation | compartment | EC | gene rule | PMID
(3R)-3-Hydroxyacyl-CoA:NADP+ oxidoreductase | NADP + (R)-3-Hydroxyacyl-CoA ⇌ H+ + NADPH + 3-Oxoacyl-CoA | cytosol | 1.1.1.36 | QQR18857_1 | -
3_Hydroxybutyryl_CoA_reductase | NAD + M_3_Hydroxybutyryl_CoA ⇌ 2 H+ + NADH + Acetoacetyl-CoA | cytosol | 1.1.1.36 | QQR18857_1 | -
(R)-3-Hydroxybutanoyl-CoA:NADP+ oxidoreductase | H+ + NADPH + Acetoacetyl-CoA → NADP + (R)-3-Hydroxybutanoyl-CoA | cytosol | 1.1.1.36 | QQR18857_1 | -
(S)-3-Hydroxybutanoyl-CoA:NADP+ oxidoreductase | 2 H+ + NADPH + Acetoacetyl-CoA → NADP + 3-Hydroxybutanoyl-CoA | cytosol | 1.1.1.36 | QQR18857_1 | -
(3R)-3-Hydroxyacyl-CoA:NADP+ oxidoreductase | H+ + NADPH + 3-Oxodecanoyl-CoA ⇌ NADP + (R)-Hydroxydecanoyl-CoA | cytosol | 1.1.1.36 | QQR18857_1 | -
(R)-Hydroxyacyl-CoA:NADP oxidoreductase | H+ + NADPH + 3-Oxododecanoyl-CoA ⇌ NADP + (R)-3-Hydroxydodecanoyl-CoA | cytosol | 1.1.1.36 | QQR18857_1 | -
(3R)-3-Hydroxyacyl-CoA:NADP+ oxidoreductase | H+ + NADPH + 3-Oxotetradecanoyl-CoA ⇌ NADP + (R)-3-hydroxytetradecanoyl-coa | cytosol | 1.1.1.36 | QQR18857_1 | -
(3R)-3-Hydroxyacyl-CoA:NADP+ oxidoreductase | H+ + NADPH + 3-Oxohexanoyl-CoA ⇌ NADP + (R)-Hydroxyhexanoyl-CoA | cytosol | 1.1.1.36 | QQR18857_1 | -
(3R)-3-Hydroxyacyl-CoA:NADP+ oxidoreductase | H+ + NADPH + 3-Oxooctanoyl-CoA ⇌ NADP + (R)-Hydroxyoctanoyl-CoA | cytosol | 1.1.1.36 | QQR18857_1 | -